Reactions with no subsystem in Helicobacter pylori NQ367
Subsystem of AGORA2 Helicobacter pylori NQ367, a genome-scale metabolic model of Helicobacter pylori NQ367, version 2.01. It holds 1 reaction.

reaction | equation | compartment | EC | gene rule | PMID
bio1 | 0.0030965 10-Formyltetrahydrofolate + 0.0030965 2-Demethylmenaquinone 8 + 0.0030965 5-Methyltetrahydrofolate + 0.0030965 acyl carrier protein + 0.025011 Peptidoglycan polymer (n subunits) + 0.0030965 Adenosylcobalamin + 0.42793 L-alanine + 0.0030965 S-Adenosyl-L-methionine + 0.2467 L-arginine + 0.20083 L-asparagine + 0.20083 L-aspartate + 40.1102 ATP + 0.0030965 calcium(2+) + 0.0030965 Chloride + 0.010648 cardiolipin (tetraoctadecanoyl, n-C18:0) + 0.010648 cardiolipin (14-methyl-hexadecanoyl, anteiso-C17) + 0.010648 cardiolipin (15-methyl-hexadecanoyl, iso-C17) + 0.0030965 Coenzyme A + 0.0030965 Co2+ + 0.025011 core oligosaccharide lipid A + 0.084104 CTP + 0.0030965 Cu2+ + 0.076147 L-cysteine + 0.019515 dATP + 0.01253 dCTP + 0.01253 dGTP + DNA replication + 0.02504 dTDP-L-rhamnose + 0.019515 dTTP + 0.0030965 Flavin adenine dinucleotide oxidized + 0.0030965 Fe2+ + 0.0030965 Fe3+ + 0.21909 L-glutamine + 0.21909 L-glutamate + 0.50987 Glycine + 0.0030965 Reduced glutathione + 0.13541 GTP + 35.5403 Water + 0.079264 L-histidine + 0.2418 L-isoleucine + 0.0030965 potassium + 0.02504 KDO(2)-lipid IV(A) with laurate + 0.37539 L-leucine + 0.28544 L-lysine + 0.1278 L-methionine + 0.0030965 magnesium + 0.0030965 Mn2+ + 0.0030965 Menaquinone 8 + 0.0030965 Nicotinamide adenine dinucleotide + 0.0030965 Nicotinamide adenine dinucleotide phosphate + 0.010648 phosphatidylethanolamine (dioctadecanoyl, n-C18:0) + 0.010648 Phosphatidylethanolamine (14-methyl-hexadecanoyl, anteiso-C17) + 0.010648 Phosphatidylethanolamine (15-methyl-hexadecanoyl, iso-C17) + 0.010648 Phosphatidylglycerol (dioctadecanoyl, n-C18:0) + 0.010648 Phosphatidylglycerol (14-methyl-hexadecanoyl, anteiso-C17) + 0.010648 Phosphatidylglycerol (15-methyl-hexadecanoyl, iso-C17) + 0.15452 L-phenylalanine + 0.0030965 Protoheme + 0.18435 L-proline + Protein biosynthesis + 0.0030965 Putrescine + 0.0030965 Pyridoxal 5-phosphate + 0.0030965 Ubiquinone-8 + 0.0030965 Riboflavin + RNA transcription + 0.17946 L-serine + 0.0030965 Siroheme + 0.0030965 sulfate + 0.0030965 Spermidine + 0.0030965 5,6,7,8-Tetrahydrofolate + 0.0030965 Thiamine diphosphate + 0.21107 L-threonine + 0.047202 L-tryptophan + 0.12068 L-tyrosine + 0.025011 Undecaprenyl diphosphate + 0.090832 UTP + 0.35223 L-valine + 0.0030965 Zinc => 0.025011 Peptidoglycan polymer (n-1 subunits) + 40 ADP + 0.0030965 apoprotein + Produced biomass + 0.0030965 Cobinamide + 0.0030965 5,6-Dimethylbenzimidazole + 40 proton + 39.9969 hydrogenphosphate + 0.48461 Diphosphate | cytoplasm | - | - | -